Glycerolipid metabolism in an organism or community that the file does not name
Subsystem of Escherichia_33 (cgj-tang/MAMBO_MCMC_run), a genome-scale metabolic model of an organism or community that the file does not name. It holds 3 reactions and 7 genes.
The model file names no subsystems; reactions are grouped by the subsystem or pathway that their identifiers have in BiGG, VMH, KEGG or MetaCyc, so a group may be only a fragment of its pathway.

- NAD + Glycerol ⇌ NADH + H+ + Glycerone in the cytosol_0. Glycerol:NAD+ oxidoreductase (EC 1.1.1.6), encoded by (kb|g.3206.peg.96) or (kb|g.3206.peg.4388).
- NAD + Glycerol ⇌ NADH + H+ + D-Glyceraldehyde in the cytosol_0. Glycerol:NAD+ oxidoreductase (EC 1.1.1.-, 1.1.1.1, 1.1.1.21), encoded by (kb|g.3206.peg.2588) or (kb|g.3206.peg.225) or (kb|g.3206.peg.1655) or (kb|g.3206.peg.1217).
- ATP + Glycerol ⇌ ADP + Glycerol-3-phosphate in the cytosol_0. ATP:glycerol 3-phosphotransferase (EC 2.7.1.30), encoded by kb|g.3206.peg.982.

Genes: kb|g.3206.peg.96, kb|g.3206.peg.4388, kb|g.3206.peg.2588, kb|g.3206.peg.225, kb|g.3206.peg.1655, kb|g.3206.peg.1217, kb|g.3206.peg.982